AGORA2 Staphylococcus aureus subsp aureus VRS10: Valine, leucine, and isoleucine metabolism
Organism: Staphylococcus aureus subsp aureus VRS10
33 reactions and 26 genes.

1. (S)-2-methylbutanoyl-CoA:enzyme N6-(dihydrolipoyl)lysine S-(2-methylbutanoyl)transferase (2MEBCOADH), EC 2.3.1.168
   2-methylbutanoyl-CoA(4-) + dihydrolipoamide <=> S-(2-Methylbutanoyl)-dihydrolipoamide + CoA  (cytosol)
   Genes: MQS_RS12880

2. 3-methylbutanoyl-CoA:enzyme N6-(dihydrolipoyl)lysine (3MEBCOADH), EC 2.3.1.168
   dihydrolipoamide + Isovaleryl-CoA <=> S-(2-Methylbutanoyl)-dihydrolipoamide + CoA  (cytosol)
   Genes: MQS_RS12880

3. LPAMMBT2, EC 1.2.4.4
   2-Methyl-1-hydroxybutyl-TPP + lipoamide <=> S-(2-Methylbutanoyl)-dihydrolipoamide + Thiamine diphosphate  (cytosol)
   Genes: MQS_RS12885 and MQS_RS12890

4. Branched-chain alpha-keto acid dehydrogenase, E1 component, beta subunit (EC 1.2.4.4) (3MOBDC2)
   3-methyl-2-oxobutanoate + H+ + Thiamine diphosphate => 2-Methyl-1-hydroxypropyl-TPP + CO2  (cytosol)
   Genes: MQS_RS12885 and MQS_RS12890

5. LPAMMPT, EC 1.2.4.4
   2-Methyl-1-hydroxypropyl-TPP + lipoamide <=> S-(2-Methylpropanoyl)-dihydrolipoamide + Thiamine diphosphate  (cytosol)
   Genes: MQS_RS12885 and MQS_RS12890

6. 2-methylpropanoyl-coa[c]:enzyme N6-(dihydrolipoyl)lysine (DHLCOALT), EC 2.3.1.168
   dihydrolipoamide + isobutyryl-CoA(4-) <=> S-(2-Methylpropanoyl)-dihydrolipoamide + CoA  (cytosol)
   Genes: MQS_RS12880

7. 3 methyl 2 oxopentanoate decarboxylase (3MOPDC2), EC 1.2.4.4
   3-methyl-2-oxopentanoate + H+ + Thiamine diphosphate => 2-Methyl-1-hydroxybutyl-TPP + CO2  (cytosol)
   Genes: MQS_RS12885 and MQS_RS12890

8. 4-methyl-2-oxopentanoate decarboxylase (4MOPDC2), EC 1.2.4.4
   4-methyl-2-oxopentanoate + H+ + Thiamine diphosphate => 3-Methyl-1-hydroxybutyl-TPP + CO2  (cytosol)
   Genes: MQS_RS12890 and MQS_RS12885

9. LPAMMBT, EC 1.2.4.4
   3-Methyl-1-hydroxybutyl-TPP + lipoamide <=> S-(3-Methylbutanoyl)-dihydrolipoamide + Thiamine diphosphate  (cytosol)
   Genes: MQS_RS12885 and MQS_RS12890

10. (S)-2-Aceto-2-hydroxybutanoate pyruvate-lyase (carboxylating) (ACHBPL), EC 2.2.1.6
   2-Oxobutanoate + Hydroxy ethyl Thiamin diphosphate <=> (S)-2-Aceto-2-hydroxybutanoate + Thiamine diphosphate  (cytosol)
   Genes: 1116223.3.2011_6.peg or 1116223.3.2012_7.peg

11. (S)-2-Aceto-2-hydroxybutanoate isomerase (2AHBUTI), EC 1.1.1.86, 5.4.99.3
   (S)-2-Aceto-2-hydroxybutanoate <=> (R)-3-Hydroxy-3-methyl-2-oxopentanoate  (cytosol)
   Genes: MQS_RS15710

12. (R)-2,3-Dihydroxy-3-methylpentanoate:NADP+ oxidoreductase (23DHMPO), EC 1.1.1.86
   (R)-2,3-Dihydroxy-3-methylpentanoate + NADP+ <=> (R)-3-Hydroxy-3-methyl-2-oxopentanoate + H+ + NADPH  (cytosol)
   Genes: MQS_RS15710

13. ketol-acid reductoisomerase (2-Acetolactate) (KARA2), EC 1.1.1.86
   (S)-2-Aceto-2-hydroxybutanoate + H+ + NADPH <=> (R)-2,3-Dihydroxy-3-methylpentanoate + NADP+  (cytosol)
   Genes: 1116223.3.2013.peg

14. Dihydroxy-acid dehydratase (2,3-dihydroxy-3-methylpentanoate) (DHAD2), EC 4.2.1.9
   (R)-2,3-Dihydroxy-3-methylpentanoate => 3-methyl-2-oxopentanoate + H2O  (cytosol)
   Genes: 1116223.3.2010.peg

15. Isoleucine Transaminase (ILETA), EC 2.6.1.42
   2-Oxoglutarate + L-isoleucine <=> 3-methyl-2-oxopentanoate + L-glutamate  (cytosol)
   Genes: 1116223.3.518_18.peg

16. Leucine Transaminase (LEUTA), EC 2.6.1.42, 2.6.1.6, 2.6.1.67
   2-Oxoglutarate + L-leucine <=> 4-methyl-2-oxopentanoate + L-glutamate  (cytosol)
   Genes: 1116223.3.518_18.peg

17. Valine Transaminase (VALTA), EC 2.6.1.42, 2.6.1.6
   2-Oxoglutarate + L-valine <=> 3-methyl-2-oxobutanoate + L-glutamate  (cytosol)
   Genes: 1116223.3.518_18.peg

18. 3-methyl-2-oxobutanoate synthase (3MOBS), EC 2.3.3.13, 4.1.3.12
   3-Carboxy-3-hydroxy-4-methylpentanoate + CoA + H+ <=> 3-methyl-2-oxobutanoate + Acetyl-CoA + H2O  (cytosol)
   Genes: 1116223.3.2014.peg

19. pyruvatethiamin diphosphate acetaldehydetransferase (ACLS_a), EC 2.2.1.6
   H+ + Pyruvate + Thiamine diphosphate => CO2 + Hydroxy ethyl Thiamin diphosphate  (cytosol)
   Genes: MQS_RS06390 or (MQS_RS15700 and MQS_RS15705) or MQS_RS16470 or (MQS_RS10395 and MQS_RS10400)

20. 2-Acetolactate pyruvate-lyase (carboxylating) (ACLS_b), EC 2.2.1.6
   (S)-2-Acetolactate + Thiamine diphosphate <=> Hydroxy ethyl Thiamin diphosphate + Pyruvate  (cytosol)
   Genes: 1116223.3.2011_6.peg or 1116223.3.2012_7.peg

21. Lipoamide synthase (LPAMS), EC 1.2.4.1
   S-Acetyldihydrolipoamide + Thiamine diphosphate => Hydroxy ethyl Thiamin diphosphate + lipoamide  (cytosol)
   Genes: MQS_RS10395 and MQS_RS10400

22. (S)-2-methylbutanoyl-CoA:oxygen 2,3-oxidoreductase (ACOAD20), EC 1.3.8.1
   2 2-methylbutanoyl-CoA(4-) + O2 => 2 2-methylcrotonoyl-CoA(4-) + 2 H2O  (cytosol)
   Genes: MQS_RS16835 or MQS_RS06330

23. dihydroxy-acid dehydratase (2,3-dihydroxy-3-methylbutanoate) (DHAD1), EC 4.2.1.9
   (R)-2,3-Dihydroxy-3-methylbutanoate => 3-methyl-2-oxobutanoate + H2O  (cytosol)
   Genes: 1116223.3.2010.peg

24. 3 hydroxyisobutyrate dehydrogenase (HIBD), EC 1.1.1.31
   3-hydroxy-2-methylpropanoate + NAD+ => 2-methyl-3-oxopropanoate + H+ + NADH  (cytosol)
   Genes: MQS_RS17140 or MQS_RS06605

25. (2R,3S)-3-methylmalate:NAD+ oxidoreductase (IPMD2)
   D-erythro-3-Methylmalate + NAD+ => 2-Oxobutanoate + CO2 + NADH  (cytosol)
   Genes: 1116223.3.2015.peg

26. 3-isopropylmalate dehydrogenase (EC 1.1.1.85) (IPMDr)
   3-Carboxy-2-hydroxy-4-methylpentanoate + NAD+ <=> 3-Carboxy-4-methyl-2-oxopentanoate + H+ + NADH  (cytosol)
   Genes: 1116223.3.2015.peg

27. 2-Oxo-4-methyl-3-carboxypentanoate decarboxylation (OMCDC), EC 1.1.1.85
   3-Carboxy-4-methyl-2-oxopentanoate + H+ => 4-methyl-2-oxopentanoate + CO2  (cytosol)

28. 3-isopropylmalate dehydratase (IPPMIa), EC 4.2.1.33
   3-Carboxy-2-hydroxy-4-methylpentanoate <=> 2-Isopropylmaleate + H2O  (cytosol)
   Genes: 1116223.3.2016_15.peg or 1116223.3.2017_16.peg

29. 2-isopropylmalate hydratase (IPPMIb), EC 4.2.1.33
   2-Isopropylmaleate + H2O <=> 3-Carboxy-3-hydroxy-4-methylpentanoate  (cytosol)
   Genes: 1116223.3.2016_15.peg or 1116223.3.2017_16.peg

30. ketol-acid reductoisomerase (2,3-dihydroxy-3-methylbutanoate) (KARA1), EC 1.1.1.86
   (R)-2,3-Dihydroxy-3-methylbutanoate + NADP+ <=> (S)-2-Acetolactate + H+ + NADPH  (cytosol)
   Genes: 1116223.3.2013.peg

31. (S)-2-Acetolactate isomerase (ALACI), EC 5.4.99.3, 1.1.1.86
   (S)-2-Acetolactate <=> 2-Oxo-3-hydroxyisovalerate  (cytosol)
   Genes: 1116223.3.2013.peg

32. ketol-acid reductoisomerase (2,3-dihydroxy-3-methylbutanoate) (KARA3), EC 1.1.1.86
   (R)-2,3-Dihydroxy-3-methylbutanoate + NADP+ <=> 2-Oxo-3-hydroxyisovalerate + H+ + NADPH  (cytosol)
   Genes: 1116223.3.2013.peg

33. 2-Methylacetyl-CoA thiolase (MACCOAT), EC 2.3.1.16
   2-methylacetoacetyl-CoA(4-) + CoA => Acetyl-CoA + Propanoyl-CoA  (cytosol)
   Genes: MQS_RS08235 or MQS_RS07200 or MQS_RS06600